One subsystem of Ectocarpus_orthofinder (natJimenez/eukaryo_methods), a genome-scale metabolic model of an organism or community that the file does not name: 13 reactions and 2 genes.

- UDP-galactose + Hyp(4-b1)Ara => UDP + Hyp(4-b1)Ara(2-a1)Gal in the Golgi Apparatus. UDP-galactose:O-glycan 1,2-alpha-D-galactosyltransferase (4hproaragal), encoded by (CBJ25822.1) or (CBJ25822.1) or (CBJ25822.1).
- UDP-galactose + Hyp(4-b1)Ara(2-b1)Ara => UDP + Hyp(4-b1)Ara(2-b1)Ara(2-a1)Gal in the Golgi Apparatus. UDP-galactose:O-glycan 1,2-alpha-D-galactosyltransferase (4hproaraaragal), encoded by (CBJ25822.1) or (CBJ25822.1) or (CBJ25822.1).
- UDP-galactose + Hyp(4-b1)Ara(2-b1)Ara(2-a1)Gal => UDP + Hyp(4-b1)Ara[(2-b1)Ara(2-a1)Gal](3-a1)Gal in the Golgi Apparatus. UDP-galactose:O-glycan 1,3-alpha-D-galactosyltransferase (4hproara(aragal)gal), encoded by (CBJ25822.1) or (CBJ25822.1) or (CBJ25822.1).
- UDP-galactose + Hyp(4-b1)Ara(2-b1)Ara(2-a1)Gal => UDP + Hyp(4-b1)Ara(2-b1)Ara[(2-a1)Gal](3-a1)Gal in the Golgi Apparatus. UDP-galactose:O-glycan 1,3-alpha-D-galactosyltransferase (4hproaraara(gal)gal), encoded by (CBJ25822.1) or (CBJ25822.1) or (CBJ25822.1).
- UDP-galactose + Hyp(4-b1)Ara[(2-b1)Ara](3-a1)Gal(2-b1)Ara => UDP + Hyp(4-b1)Ara[(2-b1)Ara](3-a1)Gal(2-b1)Ara(2-a1)Gal in the Golgi Apparatus. UDP-galactose:O-glycan 1,2-alpha-D-galactosyltransferase (4hproara(ara)galaragal), encoded by (CBJ25822.1) or (CBJ25822.1) or (CBJ25822.1).
- UDP-galactose + Hyp(4-b1)Ara(2-b1)Ara(2-b1)Ara => UDP + Hyp(4-b1)Ara(2-b1)Ara(2-b1)Ara(2-a1)Gal in the Golgi Apparatus. UDP-galactose:O-glycan 1,2-alpha-D-galactosyltransferase (4hproaraaraaragal), encoded by (CBJ25822.1) or (CBJ25822.1) or (CBJ25822.1).
- UDP-galactose + Hyp(4-b1)Ara[(2-b1)Ara](3-a1)Gal(2-b1)Ara => UDP + Hyp(4-b1)Ara[(2-b1)Ara(2-a1)Gal](3-a1)Gal(2-b1)Ara in the Golgi Apparatus. UDP-galactose:O-glycan 1,2-alpha-D-galactosyltransferase (4hproara(aragal)galara), encoded by (CBJ25822.1) or (CBJ25822.1) or (CBJ25822.1).
- UDP-galactose + Hyp(4-b1)Ara(2-b1)Ara(2-a1)Gal(5-b1)Ara => UDP + Hyp(4-b1)Ara[(2-b1)Ara(2-a1)Gal(2-b1)Ara](3-a1)Gal in the Golgi Apparatus. UDP-galactose:O-glycan 1,3-alpha-D-galactosyltransferase (4hproara(aragalara)gal), encoded by (CBJ25822.1) or (CBJ25822.1) or (CBJ25822.1).
- UDP-galactose + Hyp(4-b1)Ara(2-b1)Ara => UDP + Hyp(4-b1)Ara[(2-b1)Ara](3-a1)Gal in the Golgi Apparatus. UDP-galactose:O-glycan 1,3-alpha-D-galactosyltransferase (4hproara(ara)gal), encoded by (CBJ25822.1) or (CBJ25822.1) or (CBJ25822.1).
- UDP-galactose + Hyp(4-b1)Ara[(2-b1)Ara](3-a1)Gal => UDP + Hyp(4-b1)Ara[(2-b1)Ara(2-a1)Gal](3-a1)Gal in the Golgi Apparatus. UDP-galactose:O-glycan 1,2-alpha-D-galactosyltransferase (4hproara(aragal)gal), encoded by (CBJ25822.1) or (CBJ25822.1) or (CBJ25822.1).
- UDP-galactose + Hyp(4-b1)Ara(2-b1)Ara(2-b1)Ara => UDP + Hyp(4-b1)Ara(2-b1)Ara[(2-b1)Ara](3-a1)Gal in the Golgi Apparatus. UDP-galactose:O-glycan 1,3-alpha-D-galactosyltransferase (4hproaraara(ara)gal), encoded by (CBJ25822.1) or (CBJ25822.1) or (CBJ25822.1).
- UDP-galactose + trans-4-Hydroxy-L-proline (protein-linked) => UDP + Hyp(4-a1)Gal in the Golgi Apparatus. UDP-galactose:hydroxyproline 1,4-alpha-D-galactosyltransferase, encoded by (CBJ25822.1) or (CBJ25822.1) or (CBJ25822.1).
- L-Proline + 2-Oxoglutarate + O2 => trans-4-Hydroxy-L-proline (protein-linked) + Succinate + CO2 in the cytosol. prolyl 4-hydroxylase (EC 1.14.11, 1.14.11.2), encoded by (CBN75895.1) or (CBN75895.1).

Subsystem: O-Glycan biosynthesis